# Cardiolipin Biosynthesis CL(18:1(9Z)/18:1(9Z)/22:5(7Z,10Z,13Z,16Z,19Z)/22:5(7Z,10Z,13Z,16Z,19Z)) (SMP0070981, PW071997)

Organism: Mus musculus
Category: Metabolic

## Summary
Cardiolipin (CL) is an important component of the inner mitochondrial membrane where it constitutes about 20% of the total lipid composition. It is essential for the optimal function of numerous enzymes that are involved in mitochondrial energy metabolism (Wikipedia). Cardiolipin biosynthesis occurs mainly in the mitochondria, but there also exists an alternative synthesis route for CDP-diacylglycerol that takes place in the endoplasmic reticulum. This second route may supplement this pathway. All membrane-localized enzymes are coloured dark green in the image. First, dihydroxyacetone phosphate (or glycerone phosphate) from glycolysis is used by the cytosolic enzyme glycerol-3-phosphate dehydrogenase [NAD(+)] to synthesize sn-glycerol 3-phosphate. Second, the mitochondrial outer membrane enzyme glycerol-3-phosphate acyltransferase esterifies an acyl-group to the sn-1 position of sn-glycerol 3-phosphate to form 1-acyl-sn-glycerol 3-phosphate (lysophosphatidic acid or LPA). Third, the enzyme 1-acyl-sn-glycerol-3-phosphate acyltransferase converts LPA into phosphatidic acid (PA or 1,2-diacyl-sn-glycerol 3-phosphate) by esterifying an acyl-group to the sn-2 position of the glycerol backbone. PA is then transferred to the inner mitochondrial membrane to continue cardiolipin synthesis. Fourth, magnesium-dependent phosphatidate cytidylyltransferase catalyzes the conversion of PA into CDP-diacylglycerol. Fifth, CDP-diacylglycerol--glycerol-3-phosphate 3-phosphatidyltransferase synthesizes phosphatidylglycerophosphate (PGP). Sixth, phosphatidylglycerophosphatase and protein-tyrosine phosphatase dephosphorylates PGP to form phosphatidylglycerol (PG). Last, cardiolipin synthase catalyzes the synthesis of cardiolipin by transferring a phosphatidyl group from a second CDP-diacylglycerol to PG. It requires a divalent metal cation cofactor.

## Reactions
1. NADH + Dihydroxyacetone phosphate + Hydrogen Ion => NAD + Glycerol 3-phosphate; catalysed by Glycerol-3-phosphate dehydrogenase [NAD(+)], cytoplasmic (Gpd1)
2. Oleoyl-CoA + Glycerol 3-phosphate => Coenzyme A + LPA(18:1(9Z)/0:0); catalysed by Glycerol-3-phosphate acyltransferase 1, mitochondrial (Gpam)
3. LPA(18:1(9Z)/0:0) + Oleoyl-CoA => Coenzyme A + PA(18:1(9Z)/18:1(9Z)); catalysed by 1-acyl-sn-glycerol-3-phosphate acyltransferase epsilon (Agpat5)
4. Transport: PA(18:1(9Z)/18:1(9Z)) [Mitochondrial Outer Membrane] => PA(18:1(9Z)/18:1(9Z)) [Mitochondrial Inner Membrane]
5. Cytidine triphosphate + PA(18:1(9Z)/18:1(9Z)) => CDP-DG(18:1(9Z)/18:1(9Z)) + Pyrophosphate; catalysed by Phosphatidate cytidylyltransferase 2 (Cds2); EC 2.7.7.41
6. CDP-DG(18:1(9Z)/18:1(9Z)) + Glycerol 3-phosphate => Cytidine monophosphate + PGP(18:1(9Z)/18:1(9Z)); catalysed by CDP-diacylglycerol--glycerol-3-phosphate 3-phosphatidyltransferase, mitochondrial (Pgs1); EC 2.7.8.5
7. Water + PGP(18:1(9Z)/18:1(9Z)) => PG(18:1(9Z)/18:1(9Z)) + Phosphate; catalysed by Phosphatidylglycerophosphatase and protein-tyrosine phosphatase 1 (Ptpmt1)
8. PG(18:1(9Z)/18:1(9Z)) + CDP-DG(22:5(7Z,10Z,13Z,16Z,19Z)/22:5(7Z,10Z,13Z,16Z,19Z)) => Cytidine monophosphate + CL(18:1(9Z)/18:1(9Z)/22:5(7Z,10Z,13Z,16Z,19Z)/22:5(7Z,10Z,13Z,16Z,19Z)); catalysed by Cardiolipin synthase (CMP-forming) (Crls1)

## Linked pathways
Glycolysis via Dihydroxyacetone phosphate

## Proteins
Glycerol-3-phosphate acyltransferase 1, mitochondrial (Gpam, Q61586); Phosphatidylglycerophosphatase and protein-tyrosine phosphatase 1 (Ptpmt1, Q66GT5); CDP-diacylglycerol--glycerol-3-phosphate 3-phosphatidyltransferase, mitochondrial (Pgs1, Q8BHF7); Phosphatidate cytidylyltransferase 2 (Cds2, Q99L43); 1-acyl-sn-glycerol-3-phosphate acyltransferase epsilon (Agpat5, Q9D1E8); Cardiolipin synthase (CMP-forming) (Crls1, Q80ZM8); Glycerol-3-phosphate dehydrogenase [NAD(+)], cytoplasmic (Gpd1, P13707)

## Metabolites
CDP-DG(18:1(9Z)/18:1(9Z)); CDP-DG(22:5(7Z,10Z,13Z,16Z,19Z)/22:5(7Z,10Z,13Z,16Z,19Z)); CL(18:1(9Z)/18:1(9Z)/22:5(7Z,10Z,13Z,16Z,19Z)/22:5(7Z,10Z,13Z,16Z,19Z)); Coenzyme A; Cytidine monophosphate; Cytidine triphosphate; Dihydroxyacetone phosphate; Glycerol 3-phosphate; Hydrogen Ion; LPA(18:1(9Z)/0:0); NAD; NADH; Oleoyl-CoA; PA(18:1(9Z)/18:1(9Z)); PG(18:1(9Z)/18:1(9Z)); PGP(18:1(9Z)/18:1(9Z)); Phosphate; Pyrophosphate; Water